Transport via vectoral CoA coupling in Pseudomonas aeruginosa PAO1
Subsystem of genome-scale metabolic model for Pseudomonas aeruginosa PAO1 (medeirosfilho1/Integration-paeruginosa), a genome-scale metabolic model of Pseudomonas aeruginosa PAO1. It holds 25 reactions and 6 genes.

1. Glutarate:CoA ligase (ADP-forming) (rxn01730), EC 6.2.1.6
   ATP + CoA + Glutarate -> ADP + Phosphate + Glutaryl-CoA  (cytosol)
   Note: PROTEIN_ASSOCIATION: null
PROTEIN_CLASS: 6.2.1.6
SOURCE: iMO1056
DGR: -1.06
DGR_ERROR: 1.21
KEGG: R02402
METACYC: GLUTARATE--COA-LIGASE-RXN.c
BIGG: GLCOAS|GLUTCOAs
IMO1056: GLUTCOAs
KEGG_PATHWAY: Fatty acid degradation|Lysine degradation
METACYC_PATHWAY: Amino-Acid-Degradation|Degradation|LYSINE-DEG|PWY-5280|PWY-5283|PWY-5327|PWY-6328
MODELSEED_PATHWAY: null
REFERENCES: null

2. Fatty acid coA ligase (n-C100) import (periplasm to cytoplasm, irreversible) (rxn08448), EC 6.2.1.3
   ATP [cytosol] + CoA [cytosol] + H+ [periplasm] + Decanoate [periplasm] -> PPi [cytosol] + AMP [cytosol] + Decanoyl-CoA [cytosol]
   Genes: (PA1617) or (atuH [PA2893]) or (fadD1 [PA3299]) or (fadD2 [PA3300]) or (PA3860) or (PA3924)
   Note: PROTEIN_ASSOCIATION: FadD1 or FadD2 or PA1617 or AtuH or PA3860 or PA3924
PROTEIN_CLASS: 6.2.1.3
SOURCE: Curation
DGR: -21.55
DGR_ERROR: 1.23
KEGG: null
METACYC: null
BIGG: FACOAL100t2pp
IMO1056: null
KEGG_PATHWAY: null
METACYC_PATHWAY: null
MODELSEED_PATHWAY: null
REFERENCES: null

3. Fatty acid coA ligase (n-C120) import (periplasm to cytoplasm, irreversible) (rxn08449), EC 6.2.1.3
   ATP [cytosol] + CoA [cytosol] + H+ [periplasm] + ddca [periplasm] -> PPi [cytosol] + AMP [cytosol] + Lauroyl-CoA [cytosol]
   Genes: (PA1617) or (atuH [PA2893]) or (fadD1 [PA3299]) or (fadD2 [PA3300]) or (PA3860) or (PA3924)
   Note: PROTEIN_ASSOCIATION: FadD1 or FadD2 or PA1617 or AtuH or PA3860 or PA3924
PROTEIN_CLASS: 6.2.1.3
SOURCE: Curation
DGR: -21.55
DGR_ERROR: 1.23
KEGG: null
METACYC: null
BIGG: FACOAL120t2pp
IMO1056: null
KEGG_PATHWAY: null
METACYC_PATHWAY: null
MODELSEED_PATHWAY: null
REFERENCES: null

4. Fatty acid CoA ligase (n-C140) import (periplasm to cytoplasm, irreversible) (rxn08450), EC 6.2.1.3
   ATP [cytosol] + CoA [cytosol] + H+ [periplasm] + Myristic acid [periplasm] -> PPi [cytosol] + AMP [cytosol] + Myristoyl-CoA [cytosol]
   Genes: (PA1617) or (atuH [PA2893]) or (fadD1 [PA3299]) or (fadD2 [PA3300]) or (PA3860) or (PA3924)
   Note: PROTEIN_ASSOCIATION: FadD1 or FadD2 or PA1617 or AtuH or PA3860 or PA3924
PROTEIN_CLASS: 6.2.1.3
SOURCE: Curation
DGR: -21.55
DGR_ERROR: 1.23
KEGG: null
METACYC: null
BIGG: FACOAL140t2pp
IMO1056: null
KEGG_PATHWAY: null
METACYC_PATHWAY: null
MODELSEED_PATHWAY: null
REFERENCES: null

5. Fatty acid coA ligase (n-C141) import (periplasm to cytoplasm, irreversible) (rxn08451), EC 6.2.1.3
   ATP [cytosol] + CoA [cytosol] + H+ [periplasm] + tetradecenoate [periplasm] -> PPi [cytosol] + AMP [cytosol] + Tetradecanoyl-7-enoyl-CoA [cytosol]
   Genes: (PA1617) or (atuH [PA2893]) or (fadD1 [PA3299]) or (fadD2 [PA3300]) or (PA3860) or (PA3924)
   Note: PROTEIN_ASSOCIATION: FadD1 or FadD2 or PA1617 or AtuH or PA3860 or PA3924
PROTEIN_CLASS: 6.2.1.3
SOURCE: Curation
DGR: 687.06
DGR_ERROR: 3.51
KEGG: null
METACYC: null
BIGG: FACOAL141t2pp
IMO1056: null
KEGG_PATHWAY: null
METACYC_PATHWAY: null
MODELSEED_PATHWAY: null
REFERENCES: null

6. Fatty acid coA ligase (n-C160) import (periplasm to cytoplasm, irreversible) (rxn08452), EC 6.2.1.3
   ATP [cytosol] + CoA [cytosol] + H+ [periplasm] + Palmitate [periplasm] -> PPi [cytosol] + AMP [cytosol] + Palmitoyl-CoA [cytosol]
   Genes: (PA1617) or (atuH [PA2893]) or (fadD1 [PA3299]) or (fadD2 [PA3300]) or (PA3860) or (PA3924)
   Note: PROTEIN_ASSOCIATION: FadD1 or FadD2 or PA1617 or AtuH or PA3860 or PA3924
PROTEIN_CLASS: 6.2.1.3
SOURCE: Curation
DGR: -21.55
DGR_ERROR: 1.23
KEGG: null
METACYC: null
BIGG: FACOAL160t2pp
IMO1056: null
KEGG_PATHWAY: null
METACYC_PATHWAY: null
MODELSEED_PATHWAY: null
REFERENCES: null

7. Fatty acid coA ligase (n-C161) import (periplasm to cytoplasm, irreversible) (rxn08453), EC 6.2.1.3
   ATP [cytosol] + CoA [cytosol] + H+ [periplasm] + hexadecenoate [periplasm] -> PPi [cytosol] + AMP [cytosol] + Hexadecenoyl-CoA [cytosol]
   Genes: (PA1617) or (atuH [PA2893]) or (fadD1 [PA3299]) or (fadD2 [PA3300]) or (PA3860) or (PA3924)
   Note: PROTEIN_ASSOCIATION: FadD1 or FadD2 or PA1617 or AtuH or PA3860 or PA3924
PROTEIN_CLASS: 6.2.1.3
SOURCE: Curation
DGR: 687.06
DGR_ERROR: 3.51
KEGG: null
METACYC: null
BIGG: FACOAL161t2pp
IMO1056: null
KEGG_PATHWAY: null
METACYC_PATHWAY: null
MODELSEED_PATHWAY: null
REFERENCES: null

8. Fatty acid coA ligase (octadecanoate) import (periplasm to cytoplasm, irreversible) (rxn08454), EC 6.2.1.3
   ATP [cytosol] + CoA [cytosol] + H+ [periplasm] + ocdca [periplasm] -> PPi [cytosol] + AMP [cytosol] + Octadecanoyl-CoA [cytosol]
   Genes: (PA1617) or (atuH [PA2893]) or (fadD1 [PA3299]) or (fadD2 [PA3300]) or (PA3860) or (PA3924)
   Note: PROTEIN_ASSOCIATION: FadD1 or FadD2 or PA1617 or AtuH or PA3860 or PA3924
PROTEIN_CLASS: 6.2.1.3
SOURCE: Curation
DGR: -21.55
DGR_ERROR: 1.23
KEGG: null
METACYC: null
BIGG: FACOAL180t2pp
IMO1056: null
KEGG_PATHWAY: null
METACYC_PATHWAY: null
MODELSEED_PATHWAY: null
REFERENCES: null

9. Fatty acid coA ligase (n-C181) import (periplasm to cytoplasm, irreversible) (rxn08455), EC 6.2.1.3
   ATP [cytosol] + CoA [cytosol] + H+ [periplasm] + octadecenoate [periplasm] -> PPi [cytosol] + AMP [cytosol] + Octadecenoyl-CoA [cytosol]
   Genes: (PA1617) or (atuH [PA2893]) or (fadD1 [PA3299]) or (fadD2 [PA3300]) or (PA3860) or (PA3924)
   Note: PROTEIN_ASSOCIATION: FadD1 or FadD2 or PA1617 or AtuH or PA3860 or PA3924
PROTEIN_CLASS: 6.2.1.3
SOURCE: Curation
DGR: 687.06
DGR_ERROR: 3.51
KEGG: null
METACYC: null
BIGG: FACOAL181t2pp
IMO1056: null
KEGG_PATHWAY: null
METACYC_PATHWAY: null
MODELSEED_PATHWAY: null
REFERENCES: null

10. Fatty acid coA ligase (n-C60) import (periplasm to cytoplasm, irreversible) (rxn08456), EC 6.2.1.3
   ATP [cytosol] + CoA [cytosol] + H+ [periplasm] + Hexanoate [periplasm] -> PPi [cytosol] + AMP [cytosol] + Hexanoyl-CoA [cytosol]
   Genes: (PA1617) or (atuH [PA2893]) or (fadD1 [PA3299]) or (fadD2 [PA3300]) or (PA3860) or (PA3924)
   Note: PROTEIN_ASSOCIATION: FadD1 or FadD2 or PA1617 or AtuH or PA3860 or PA3924
PROTEIN_CLASS: 6.2.1.3
SOURCE: Curation
DGR: -21.55
DGR_ERROR: 1.23
KEGG: null
METACYC: null
BIGG: FACOAL60t2pp
IMO1056: null
KEGG_PATHWAY: null
METACYC_PATHWAY: null
MODELSEED_PATHWAY: null
REFERENCES: null

11. Fatty acid coA ligase (n-C80) import (periplasm to cytoplasm, irreversible) (rxn08457), EC 6.2.1.3
   ATP [cytosol] + CoA [cytosol] + H+ [periplasm] + octanoate [periplasm] -> PPi [cytosol] + AMP [cytosol] + Octanoyl-CoA [cytosol]
   Genes: (PA1617) or (atuH [PA2893]) or (fadD1 [PA3299]) or (fadD2 [PA3300]) or (PA3860) or (PA3924)
   Note: PROTEIN_ASSOCIATION: FadD1 or FadD2 or PA1617 or AtuH or PA3860 or PA3924
PROTEIN_CLASS: 6.2.1.3
SOURCE: Curation
DGR: -21.55
DGR_ERROR: 1.23
KEGG: null
METACYC: null
BIGG: FACOAL80t2pp
IMO1056: null
KEGG_PATHWAY: null
METACYC_PATHWAY: null
MODELSEED_PATHWAY: null
REFERENCES: null

12. Fatty acid coA ligase (butenoate) import (periplasm to cytoplasm, irreversible) (rxn99418)
   ATP [cytosol] + CoA [cytosol] + H+ [periplasm] + 2-Butenoate [periplasm] -> PPi [cytosol] + AMP [cytosol] + Crotonyl-CoA [cytosol]
   Genes: (PA1617) or (atuH [PA2893]) or (fadD1 [PA3299]) or (fadD2 [PA3300]) or (PA3860) or (PA3924)
   Note: PROTEIN_ASSOCIATION: FadD1 or FadD2 or PA1617 or AtuH or PA3860 or PA3924
PROTEIN_CLASS: 6.2.1.3
SOURCE: Curation
DGR: null
DGR_ERROR: null
KEGG: null
METACYC: null
BIGG: null
IMO1056: null
KEGG_PATHWAY: null
METACYC_PATHWAY: null
MODELSEED_PATHWAY: null
REFERENCES: null

13. Fatty acid coA ligase (3-oxohexanoate) import (periplasm to cytoplasm, irreversible) (rxn99419)
   ATP [cytosol] + CoA [cytosol] + H+ [periplasm] + 3-Oxohexanoate [periplasm] -> PPi [cytosol] + AMP [cytosol] + 3-Oxohexanoyl-CoA [cytosol]
   Genes: (PA1617) or (atuH [PA2893]) or (fadD1 [PA3299]) or (fadD2 [PA3300]) or (PA3860) or (PA3924)
   Note: PROTEIN_ASSOCIATION: FadD1 or FadD2 or PA1617 or AtuH or PA3860 or PA3924
PROTEIN_CLASS: 6.2.1.3
SOURCE: Curation
DGR: null
DGR_ERROR: null
KEGG: null
METACYC: null
BIGG: null
IMO1056: null
KEGG_PATHWAY: null
METACYC_PATHWAY: null
MODELSEED_PATHWAY: null
REFERENCES: null

14. Fatty acid coA ligase (3-oxododecanoate) import (periplasm to cytoplasm, irreversible) (rxn99420)
   ATP [cytosol] + CoA [cytosol] + H+ [periplasm] + 3-Oxododecanoate [periplasm] -> PPi [cytosol] + AMP [cytosol] + 3-Oxododecanoyl-CoA [cytosol]
   Genes: (PA1617) or (atuH [PA2893]) or (fadD1 [PA3299]) or (fadD2 [PA3300]) or (PA3860) or (PA3924)
   Note: PROTEIN_ASSOCIATION: FadD1 or FadD2 or PA1617 or AtuH or PA3860 or PA3924
PROTEIN_CLASS: 6.2.1.3
SOURCE: Curation
DGR: null
DGR_ERROR: null
KEGG: null
METACYC: null
BIGG: null
IMO1056: null
KEGG_PATHWAY: null
METACYC_PATHWAY: null
MODELSEED_PATHWAY: null
REFERENCES: null

15. Fatty acid coA ligase ((S)-3-Hydroxybutanoate) import (periplasm to cytoplasm, irreversible) (rxn99421)
   ATP [cytosol] + CoA [cytosol] + H+ [periplasm] + (S)-3-Hydroxybutanoate [periplasm] -> PPi [cytosol] + AMP [cytosol] + (S)-3-Hydroxybutyryl-CoA [cytosol]
   Genes: (PA1617) or (atuH [PA2893]) or (fadD1 [PA3299]) or (fadD2 [PA3300]) or (PA3860) or (PA3924)
   Note: PROTEIN_ASSOCIATION: FadD1 or FadD2 or PA1617 or AtuH or PA3860 or PA3924
PROTEIN_CLASS: 6.2.1.3
SOURCE: Curation
DGR: null
DGR_ERROR: null
KEGG: null
METACYC: null
BIGG: null
IMO1056: null
KEGG_PATHWAY: null
METACYC_PATHWAY: null
MODELSEED_PATHWAY: null
REFERENCES: null

16. Fatty acid coA ligase (2-Methylpropanoate) import (periplasm to cytoplasm, irreversible) (rxn99422)
   ATP [cytosol] + CoA [cytosol] + H+ [periplasm] + Isobutyrate [periplasm] -> PPi [cytosol] + AMP [cytosol] + Isobutyryl-CoA [cytosol]
   Genes: (PA1617) or (atuH [PA2893]) or (fadD1 [PA3299]) or (fadD2 [PA3300]) or (PA3860) or (PA3924)
   Note: PROTEIN_ASSOCIATION: FadD1 or FadD2 or PA1617 or AtuH or PA3860 or PA3924
PROTEIN_CLASS: 6.2.1.3
SOURCE: Curation
DGR: null
DGR_ERROR: null
KEGG: null
METACYC: null
BIGG: null
IMO1056: null
KEGG_PATHWAY: null
METACYC_PATHWAY: null
MODELSEED_PATHWAY: null
REFERENCES: null

17. 12-Methyltridecanoate CoA ligase (AMP-forming) (rxn99429)
   ATP [cytosol] + CoA [cytosol] + H+ [cytosol] + 12-Methyltridecanoate [periplasm] -> PPi [cytosol] + AMP [cytosol] + 12-Methyltridecanoyl-CoA [cytosol]
   Genes: (PA1617) or (atuH [PA2893]) or (fadD1 [PA3299]) or (fadD2 [PA3300]) or (PA3860) or (PA3924)
   Note: PROTEIN_ASSOCIATION: FadD1 or FadD2 or PA1617 or AtuH or PA3860 or PA3924
PROTEIN_CLASS: 6.2.1.3
SOURCE: Curation
DGR: null
DGR_ERROR: null
KEGG: null
METACYC: null
BIGG: null
IMO1056: null
KEGG_PATHWAY: null
METACYC_PATHWAY: null
MODELSEED_PATHWAY: null
REFERENCES: null

18. 12-Methyltetradecanoate CoA ligase (AMP-forming) (rxn99430)
   ATP [cytosol] + CoA [cytosol] + H+ [cytosol] + 12-Methyltetradecanoate [periplasm] -> PPi [cytosol] + AMP [cytosol] + 12-Methyltetradecanoyl-CoA [cytosol]
   Genes: (PA1617) or (atuH [PA2893]) or (fadD1 [PA3299]) or (fadD2 [PA3300]) or (PA3860) or (PA3924)
   Note: PROTEIN_ASSOCIATION: FadD1 or FadD2 or PA1617 or AtuH or PA3860 or PA3924
PROTEIN_CLASS: 6.2.1.3
SOURCE: Curation
DGR: null
DGR_ERROR: null
KEGG: null
METACYC: null
BIGG: null
IMO1056: null
KEGG_PATHWAY: null
METACYC_PATHWAY: null
MODELSEED_PATHWAY: null
REFERENCES: null

19. 13-Methyltetradecanoate CoA ligase (AMP-forming) (rxn99431)
   ATP [cytosol] + CoA [cytosol] + H+ [cytosol] + 13-Methyltetradecanoate [periplasm] -> PPi [cytosol] + AMP [cytosol] + 13-Methyltetradecanoyl-CoA [cytosol]
   Genes: (PA1617) or (atuH [PA2893]) or (fadD1 [PA3299]) or (fadD2 [PA3300]) or (PA3860) or (PA3924)
   Note: PROTEIN_ASSOCIATION: FadD1 or FadD2 or PA1617 or AtuH or PA3860 or PA3924
PROTEIN_CLASS: 6.2.1.3
SOURCE: Curation
DGR: null
DGR_ERROR: null
KEGG: null
METACYC: null
BIGG: null
IMO1056: null
KEGG_PATHWAY: null
METACYC_PATHWAY: null
MODELSEED_PATHWAY: null
REFERENCES: null

20. 14-Methylpentadecanoate CoA ligase (AMP-forming) (rxn99432)
   ATP [cytosol] + CoA [cytosol] + H+ [cytosol] + 14-Methylpentadecanoate [periplasm] -> PPi [cytosol] + AMP [cytosol] + fa6coa [cytosol]
   Genes: (PA1617) or (atuH [PA2893]) or (fadD1 [PA3299]) or (fadD2 [PA3300]) or (PA3860) or (PA3924)
   Note: PROTEIN_ASSOCIATION: FadD1 or FadD2 or PA1617 or AtuH or PA3860 or PA3924
PROTEIN_CLASS: 6.2.1.3
SOURCE: Curation
DGR: null
DGR_ERROR: null
KEGG: null
METACYC: null
BIGG: null
IMO1056: null
KEGG_PATHWAY: null
METACYC_PATHWAY: null
MODELSEED_PATHWAY: null
REFERENCES: null

21. 14-Methylhexadecanoate CoA ligase (AMP-forming) (rxn99433)
   ATP [cytosol] + CoA [cytosol] + H+ [cytosol] + fa12 [periplasm] -> PPi [cytosol] + AMP [cytosol] + fa12coa [cytosol]
   Genes: (PA1617) or (atuH [PA2893]) or (fadD1 [PA3299]) or (fadD2 [PA3300]) or (PA3860) or (PA3924)
   Note: PROTEIN_ASSOCIATION: FadD1 or FadD2 or PA1617 or AtuH or PA3860 or PA3924
PROTEIN_CLASS: 6.2.1.3
SOURCE: Curation
DGR: null
DGR_ERROR: null
KEGG: null
METACYC: null
BIGG: null
IMO1056: null
KEGG_PATHWAY: null
METACYC_PATHWAY: null
MODELSEED_PATHWAY: null
REFERENCES: null

22. 14-Methylhexadecanoyl CoA degradation via beta oxidation (rxn99435)
   6 H2O + 6 NAD + 6 CoA + 6 FAD + fa12coa -> 6 NADH + 6 Acetyl-CoA + 6 H+ + 2-Methylbutyryl-CoA + 6 FADH2  (cytosol)
   Genes: (PA1617) or (atuH [PA2893]) or (fadD1 [PA3299]) or (fadD2 [PA3300]) or (PA3860) or (PA3924)
   Note: PROTEIN_ASSOCIATION: FadD1 or FadD2 or PA1617 or AtuH or PA3860 or PA3924
PROTEIN_CLASS: 6.2.1.3
SOURCE: Curation
DGR: null
DGR_ERROR: null
KEGG: null
METACYC: null
BIGG: null
IMO1056: null
KEGG_PATHWAY: null
METACYC_PATHWAY: null
MODELSEED_PATHWAY: null
REFERENCES: null

23. 15-Methylhexadecanoate CoA ligase (AMP-forming) (rxn99434)
   ATP [cytosol] + CoA [cytosol] + H+ [cytosol] + 15-Methylhexadecanoate [periplasm] -> PPi [cytosol] + AMP [cytosol] + 15-Methylhexadecanoyl-CoA [cytosol]
   Genes: (PA1617) or (atuH [PA2893]) or (fadD1 [PA3299]) or (fadD2 [PA3300]) or (PA3860) or (PA3924)
   Note: PROTEIN_ASSOCIATION: FadD1 or FadD2 or PA1617 or AtuH or PA3860 or PA3924
PROTEIN_CLASS: 6.2.1.3
SOURCE: Curation
DGR: null
DGR_ERROR: null
KEGG: null
METACYC: null
BIGG: null
IMO1056: null
KEGG_PATHWAY: null
METACYC_PATHWAY: null
MODELSEED_PATHWAY: null
REFERENCES: null

24. Fatty acid coA ligase (3R-Hydroxydecanoate) import (periplasm to cytoplasm, irreversible) (rxn99735)
   ATP [cytosol] + CoA [cytosol] + H+ [periplasm] + (R)-3-hydroxydecanoate [periplasm] -> PPi [cytosol] + AMP [cytosol] + (R)-3-Hydroxydecanoyl-CoA [cytosol]
   Genes: (PA1617) or (atuH [PA2893]) or (fadD1 [PA3299]) or (fadD2 [PA3300]) or (PA3860) or (PA3924)
   Note: PROTEIN_ASSOCIATION: FadD1 or FadD2 or PA1617 or AtuH or PA3860 or PA3924
PROTEIN_CLASS: 6.2.1.3
SOURCE: Curation
DGR: null
DGR_ERROR: null
KEGG: null
METACYC: null
BIGG: null
IMO1056: null
KEGG_PATHWAY: null
METACYC_PATHWAY: null
MODELSEED_PATHWAY: null
REFERENCES: null

25. Fatty acid coA ligase (methylsuccinate) import (periplasm to cytoplasm, irreversible) (rxn99797)
   ATP [cytosol] + CoA [cytosol] + H+ [periplasm] + 2-methylbutanedioate [periplasm] -> PPi [cytosol] + AMP [cytosol] + (2S)-Methylsuccinyl-CoA [cytosol]
   Genes: (PA1617) or (atuH [PA2893]) or (fadD1 [PA3299]) or (fadD2 [PA3300]) or (PA3860) or (PA3924)
   Note: PROTEIN_ASSOCIATION: FadD1 or FadD2 or PA1617 or AtuH or PA3860 or PA3924
PROTEIN_CLASS: 6.2.1.3
SOURCE: Curation
DGR: null
DGR_ERROR: null
KEGG: null
METACYC: null
BIGG: null
IMO1056: null
KEGG_PATHWAY: null
METACYC_PATHWAY: null
MODELSEED_PATHWAY: null
REFERENCES: null

Genes: PA1617, atuH, fadD1, fadD2, PA3860, PA3924